Sphingomonas_sp__MAG_01__testmultiplegenomes_RAST_fbamodel_SEED_model (TheMEMOLab/SalmonMicrobialGenomeAtlas_SMGA): Phenylalanine metabolism
Organism: Sphingomonas sp.
8 reactions and 15 genes.
The model file names no subsystems; reactions are grouped by the subsystem or pathway that their identifiers have in BiGG, VMH, KEGG or MetaCyc, so a group may be only a fragment of its pathway.

reaction | equation | compartment | EC | gene rule | PMID
rxn00171_c0: acetaldehyde:NAD+ oxidoreductase (CoA-acetylating) | NAD + CoA + Acetaldehyde ⇌ NADH + Acetyl-CoA + H+ | cytosol_0 | 1.2.1.10 | Sphingomonas_sp._MAG_01__testmultiplegenomes.RAST.CDS.1192 or Sphingomonas_sp._MAG_01__testmultiplegenomes.RAST.CDS.1200 or Sphingomonas_sp._MAG_01__testmultiplegenomes.RAST.CDS.3811 or Sphingomonas_sp._MAG_01__testmultiplegenomes.RAST.CDS.711 or Sphingomonas_sp._MAG_01__testmultiplegenomes.RAST.CDS.2269 or Sphingomonas_sp._MAG_01__testmultiplegenomes.RAST.CDS.3372 | -
rxn00598_c0: Succinyl-CoA:acetyl-CoA C-acyltransferase | Acetyl-CoA + 5 H+ + Succinyl-CoA → CoA + 3-Oxoadipyl-CoA | cytosol_0 | 2.3.1.-, 2.3.1.16, 2.3.1.174 | Sphingomonas_sp._MAG_01__testmultiplegenomes.RAST.CDS.2812 | -
rxn04750_c0: (S)-3-hydroxyacyl-CoA:NAD+ oxidoreductase | NAD + 4 H+ + (3S)-3-Hydroxyadipyl-CoA ⇌ NADH + 3-Oxoadipyl-CoA | cytosol_0 | 1.1.1.157, 1.1.1.35 | Sphingomonas_sp._MAG_01__testmultiplegenomes.RAST.CDS.641 | -
rxn01315_c0: L Phenylalanine tetrahydrobiopterin oxygen oxidoreductase 4 hydroxylating | O2 + L-Phenylalanine + Tetrahydrobiopterin → H2O + L-Tyrosine + Dihydrobiopterin | cytosol_0 | 1.14.16.1 | Sphingomonas_sp._MAG_01__testmultiplegenomes.RAST.CDS.2029 | -
rxn01895_c0: 2 Hydroxy 6 oxonona 2 4 diene 1 9 dioate succinylhydrolase | H2O + 2-Hydroxy-6-oxonona-2,4-diene-1,9-dioate → Succinate + H+ + Oxopent-4-enoate | cytosol_0 | 3.7.1.-, 3.7.1.14 | Sphingomonas_sp._MAG_01__testmultiplegenomes.RAST.CDS.3620 | -
rxn04604_c0: 2-hydroxy-6-ketononotrienedioate hydrolase | H2O + 2-Hydroxy-6-ketononatrienedioate → H+ + Fumarate + Oxopent-4-enoate | cytosol_0 | 3.7.1.-, 3.7.1.14 | Sphingomonas_sp._MAG_01__testmultiplegenomes.RAST.CDS.3620 | -
rxn00493_c0: L-Phenylalanine:2-oxoglutarate aminotransferase | 2-Oxoglutarate + L-Phenylalanine ⇌ L-Glutamate + Phenylpyruvate | cytosol_0 | 2.6.1.1, 2.6.1.5, 2.6.1.57 | (Sphingomonas_sp._MAG_01__testmultiplegenomes.RAST.CDS.1649 and Sphingomonas_sp._MAG_01__testmultiplegenomes.RAST.CDS.1649) or (Sphingomonas_sp._MAG_01__testmultiplegenomes.RAST.CDS.1272 or Sphingomonas_sp._MAG_01__testmultiplegenomes.RAST.CDS.1601 or Sphingomonas_sp._MAG_01__testmultiplegenomes.RAST.CDS.3625) | -
rxn00999_c0: Phenylpyruvate:oxygen oxidoreductase (hydroxylating,decarboxylating) | O2 + Phenylpyruvate → CO2 + 2-Hydroxyphenylacetate | cytosol_0 | 1.13.11.27 | Sphingomonas_sp._MAG_01__testmultiplegenomes.RAST.CDS.143 | -

Genes: Sphingomonas_sp._MAG_01__testmultiplegenomes.RAST.CDS.1192, Sphingomonas_sp._MAG_01__testmultiplegenomes.RAST.CDS.1200, Sphingomonas_sp._MAG_01__testmultiplegenomes.RAST.CDS.3811, Sphingomonas_sp._MAG_01__testmultiplegenomes.RAST.CDS.711, Sphingomonas_sp._MAG_01__testmultiplegenomes.RAST.CDS.2269, Sphingomonas_sp._MAG_01__testmultiplegenomes.RAST.CDS.3372, Sphingomonas_sp._MAG_01__testmultiplegenomes.RAST.CDS.143, Sphingomonas_sp._MAG_01__testmultiplegenomes.RAST.CDS.2029, Sphingomonas_sp._MAG_01__testmultiplegenomes.RAST.CDS.3620, Sphingomonas_sp._MAG_01__testmultiplegenomes.RAST.CDS.641, Sphingomonas_sp._MAG_01__testmultiplegenomes.RAST.CDS.2812, Sphingomonas_sp._MAG_01__testmultiplegenomes.RAST.CDS.1649, Sphingomonas_sp._MAG_01__testmultiplegenomes.RAST.CDS.1272, Sphingomonas_sp._MAG_01__testmultiplegenomes.RAST.CDS.1601, Sphingomonas_sp._MAG_01__testmultiplegenomes.RAST.CDS.3625